Nucleotide interconversion in Acinetobacter baumannii AB4A3
Subsystem of AGORA2 Acinetobacter baumannii AB4A3, a genome-scale metabolic model of Acinetobacter baumannii AB4A3, version 2.01. It holds 54 reactions and 31 genes.

- AMP + ATP ⇌ 2 ADP in the cytosol. Adenylate Kinase (EC 2.7.4.3), encoded by 1222032.3.910_17.peg.
- AMP + triphosphate(5-) ⇌ ADP + Diphosphate in the cytosol. adenylate kinase (Inorganic triphosphate) (EC 2.7.4.3), encoded by B821_RS0104600.
- AMP + GTP ⇌ ADP + GDP in the cytosol. Adentylate Kinase (GTP) (EC 2.7.4.10, 2.7.4.4), encoded by 1222032.3.910_17.peg.
- ATP → 3,5-cyclic AMP(1-) + Diphosphate in the cytosol. Adenylate Cyclase (EC 4.6.1.1), encoded by (B821_RS0100480 or B821_RS0117195) or (B821_RS0100480 or B821_RS0117195).
- ADPribose + H2O → AMP + 2 H+ + alpha-D-Ribose 5-phosphate in the cytosol. ADPribose Diphosphatase (EC 3.6.1.13), encoded by B821_RS0108210 or B821_RS20930.
- L-aspartate + GTP + IMP → N6-(1,2-Dicarboxyethyl)-AMP + GDP + 2 H+ + phosphate in the cytosol. Adenylosuccinate Synthase (EC 6.3.4.4), encoded by 1222032.3.1974.peg.
- P(1),P(4)-bis(5-adenosyl) tetraphosphate(4-) + H2O → 2 ADP + 2 H+ in the cytosol. Ap4A hydrolase (EC 3.6.1.41), encoded by B821_RS0115840.
- H2O + adenosine 3,5-bismonophosphate(4-) → AMP + phosphate in the cytosol. 3, 5-Bisphosphate Nucleotidase (EC 3.1.3.7, 3.1.3.97), encoded by B821_RS0117245.
- ATP + CMP ⇌ ADP + CDP in the cytosol. Cytidylate Kinase (CMP) (EC 2.7.4.14, 2.7.4.25), encoded by B821_RS0111290.
- AMP + CTP ⇌ ADP + CDP in the cytosol. adenylate kinase (CTP), encoded by 1222032.3.910_17.peg.
- ATP + CDP ⇌ ADP + CTP in the cytosol. Nucleoside-Diphosphate Kinase (ATP:CDP) (EC 2.7.4.6), encoded by B821_RS0110295.
- CDP + Reduced thioredoxin → dCDP + H2O + Oxidized thioredoxin in the cytosol. Ribonucleoside-Diphosphate Reductase (CDP) (EC 1.17.4.1), encoded by B821_RS0113360 or B821_RS0113350.
- AMP + dCTP ⇌ ADP + dCDP in the cytosol. adenylate kinase (dCTP), encoded by 1222032.3.910_17.peg.
- ATP + dCMP ⇌ ADP + dCDP in the cytosol. Cytidylate Kinase (dCMP) (EC 2.7.4.13, 2.7.4.14, 2.7.4.25), encoded by B821_RS0111290.
- ATP + dCDP ⇌ ADP + dCTP in the cytosol. Nucleoside-Diphosphate Kinase (ATP:dCDP) (EC 2.7.4.6), encoded by B821_RS0110295.
- ATP + dGMP ⇌ ADP + dGDP in the cytosol. Deoxyguanylate Kinase (dGMP:ATP) (EC 2.7.4.12, 2.7.4.13, 2.7.4.8), encoded by B821_RS0117590.
- AMP + dGTP ⇌ ADP + dGDP in the cytosol. adenylate kinase (dGTP), encoded by 1222032.3.910_17.peg.
- ATP + dGDP ⇌ ADP + dGTP in the cytosol. Nucleoside-Diphosphate Kinase (ATP:dGDP) (EC 2.7.4.6), encoded by B821_RS0110295.
- Deoxyuridine + phosphate ⇌ 2-Deoxy-D-ribose 1-phosphate + uracil in the cytosol. Deoxyuridine Phosphorylase (EC 2.4.2.1, 2.4.2.2, 2.4.2.3, 2.4.2.4), encoded by B821_RS0106300.
- H2O + Hypoxanthine + NAD+ → H+ + NADH + Xanthine in the cytosol. hypoxanthine dehydrogenase (EC 1.17.1.4), encoded by B821_RS0115760 or B821_RS0115765 or B821_RS0115765.
- phosphate + xanthosine ⇌ alpha-D-Ribose 1-phosphate + Xanthine in the cytosol. Purine-Nucleoside Phosphorylase (Xanthosine) (EC 2.4.2.-, 2.4.2.1), encoded by B821_RS0106300.
- Adenosine + phosphate ⇌ Adenine + alpha-D-Ribose 1-phosphate in the cytosol. Purine-Nucleoside Phosphorylase (Adenosine) (EC 2.4.2.1), encoded by B821_RS0106300.
- H2O + IMP + NAD+ → H+ + NADH + Xanthosine 5-phosphate in the cytosol. IMP Dehydrogenase (EC 1.1.1.205), encoded by 1222032.3.1161_19.peg.
- ATP + L-glutamine + H2O + Xanthosine 5-phosphate → AMP + L-glutamate + GMP + 2 H+ + Diphosphate in the cytosol. GMP Synthase (EC 6.3.5.2), encoded by 1222032.3.396_17.peg.
- ATP + GMP ⇌ ADP + GDP in the cytosol. Guanylate Kinase (GMP:ATP) (EC 2.7.4.8), encoded by B821_RS0117590.
- dATP + GMP ⇌ dADP + GDP in the cytosol. guanylate kinase (GMPdATP) (EC 2.7.4.8), encoded by B821_RS0117590.
- AMP + dATP ⇌ ADP + dADP in the cytosol. adenylate kinase (dATP), encoded by 1222032.3.910_17.peg.
- ATP + dADP ⇌ ADP + dATP in the cytosol. Nucleoside-Diphosphate Kinase (ATP:dADP) (EC 2.7.4.6), encoded by B821_RS0110295.
- ATP + dAMP(2-) ⇌ ADP + dADP in the cytosol. ATP:AMP Phosphotransferase Ec:2.7.4.11, encoded by B821_RS0104600.
- GMP + H2O → Guanosine + phosphate in the cytosol. 5-Nucleotidase (GMP) (EC 3.1.3.5), encoded by B821_RS0115980.
- H2O + Xanthosine 5-phosphate → phosphate + xanthosine in the cytosol. 5-Nucleotidase (XMP) (EC 3.1.3.5), encoded by B821_RS0115980.
- ATP + GDP ⇌ ADP + GTP in the cytosol. Nucleoside-Diphosphate Kinase (ATP:GDP) (EC 2.7.4.6), encoded by B821_RS0110295.
- ATP + UDP ⇌ ADP + UTP in the cytosol. Nucleoside-Diphosphate Kinase (ATP:UDP) (EC 2.7.4.6), encoded by 1222032.3.2032_16.peg.
- ATP + Ammonium + UTP → ADP + CTP + 2 H+ + phosphate in the cytosol. CTP Synthase (NH3) (EC 6.3.4.2), encoded by B821_RS0105470.
- AMP + UTP ⇌ ADP + UDP in the cytosol. Uridine triphosphate:AMP phosphotransferase (EC 2.7.4.10), encoded by 1222032.3.910_17.peg.
- dAMP(2-) + H2O → 2-deoxyadenosine + phosphate in the cytosol. 5-Nucleotidase (dAMP) (EC 3.1.3.5, 3.1.3.89), encoded by B821_RS0115980.
- 2-deoxyadenosine + H2O + H+ → Deoxyinosine + Ammonium in the cytosol. Deoxyadenosine Deaminase (EC 3.5.4.4), encoded by B821_RS0112095 or B821_RS0101315.
- AMP + H2O → Adenosine + phosphate in the cytosol. 5-Nucleotidase (AMP) (EC 3.1.3.5), encoded by B821_RS0115980.
- dGMP + H2O → Deoxyguanosine + phosphate in the cytosol. 5-Nucleotidase (dGMP) (EC 3.1.3.5, 3.1.3.89), encoded by B821_RS0115980.
- H2O + Guanosine 3,5-bis(diphosphate) → GDP + Diphosphate in the cytosol. guanosine-3,5-bis(diphosphate) 3-diphosphatase (EC 3.1.7.2), encoded by B821_RS0117600 or B821_RS0108610.
- ADP + Reduced thioredoxin → dADP + H2O + Oxidized thioredoxin in the cytosol. Ribonucleoside-Diphosphate Reductase (ADP) (EC 1.17.4.1), encoded by B821_RS0113360 or B821_RS0113350.
- GDP + Reduced thioredoxin → dGDP + H2O + Oxidized thioredoxin in the cytosol. Ribonucleoside-Diphosphate Reductase (GDP) (EC 1.17.4.1), encoded by B821_RS0113360 or B821_RS0113350.
- Reduced thioredoxin + UDP → dUDP + H2O + Oxidized thioredoxin in the cytosol. Ribonucleoside-Diphosphate Reductase (UDP) (EC 1.17.4.1), encoded by B821_RS0113360 or B821_RS0113350.
- AMP + dUTP ⇌ ADP + dUDP in the cytosol. adenylate kinase (dUTP), encoded by 1222032.3.910_17.peg.
- ATP + dUDP ⇌ ADP + dUTP in the cytosol. Nucleoside-Diphosphate Kinase (ATP:dUDP) (EC 2.7.4.6), encoded by B821_RS0110295.
- ATP + H+ + sulfate → 5-adenylyl sulfate(2-) + Diphosphate in the cytosol. Sulfate Adenylyltransferase (EC 2.7.7.4), encoded by 1222032.3.887_10.peg or 1222032.3.888_9.peg.
- 5-adenylyl sulfate(2-) + ATP → ADP + H+ + Phosphoadenosine phosphosulfate in the cytosol. Adenylyl-Sulfate Kinase (EC 2.7.1.25), encoded by 1222032.3.888_9.peg.
- dUMP + 5,10-Methylenetetrahydrofolate → 7,8-Dihydrofolate + dTMP in the cytosol. Thymidylate Synthase (EC 2.1.1.45), encoded by 1222032.3.2155_20.peg.
- ATP + dTMP → ADP + dTDP in the cytosol. DTMP Kinase (EC 2.7.4.12, 2.7.4.13, 2.7.4.9), encoded by B821_RS0100785 or B821_RS0113150.
- AMP + dTTP ⇌ ADP + dTDP in the cytosol. adenylate kinase (dTTP), encoded by 1222032.3.910_17.peg.
- ATP + dTDP ⇌ ADP + dTTP in the cytosol. Nucleoside-Diphosphate Kinase (ATP:dTDP) (EC 2.7.4.6), encoded by B821_RS0110295.
- ATP + UMP ⇌ ADP + UDP in the cytosol. UMP Kinase (EC 2.7.4.14, 2.7.4.22, 2.7.4.4), no gene assigned.
- Cytidine + ITP(3-) → CMP + H+ + IDP(3-) in the cytosol. ITPcytidine 5-phosphotransferase (EC 2.7.4.14), encoded by B821_RS0111290.
- ATP + IDP(3-) ⇌ ADP + ITP(3-) in the cytosol. Nucleoside-Diphosphate Kinase (ATP:IDP) (EC 2.7.4.6), encoded by B821_RS0110295.